SRR9205668.asm1 (Gibbons-Lab/2021_microbiome_course_data): Membrane Lipid Metabolism
Organism: an organism or community that the file does not name
13 reactions and 9 genes.
The model file names no subsystems; reactions are grouped by the subsystem or pathway that their identifiers have in BiGG, VMH, KEGG or MetaCyc, so a group may be only a fragment of its pathway.

- Acetyl-CoA + Hexanoyl-CoA (n-C6:0CoA) <=> 3-Oxooctanoyl-CoA + CoA in the cytosol. Acetyl-CoA C-acyltransferase (hexanoyl-CoA) (r) (EC 2.3.1.9), no gene assigned.
- Acetyl-CoA + ATP + Bicarbonate => ADP + H+ + Malonyl CoA + Phosphate in the cytosol. Acetyl-CoA carboxylase (EC 6.4.1.2), encoded by k141_39_102 or k141_39_104 or k141_39_39 or (k141_35_207 and k141_39_102).
- Acyl carrier protein + Malonyl CoA <=> CoA + Malonyl-[acyl-carrier protein] in the cytosol. Malonyl-CoA-ACP transacylase (EC 2.3.1.-, 2.3.1.0, 2.3.1.39, 2.3.1.85, 2.3.1.86), encoded by k141_13_165 or (k141_13_165 and k141_3_21).
- FAD + Hexanoyl-CoA (n-C6:0CoA) <=> FADH2 + Trans-Hex-2-enoyl-CoA in the cytosol. Acyl-CoA dehydrogenase (hexanoyl-CoA) (EC 1.3.99.3), encoded by k141_39_154.
- FAD + Octanoyl-CoA (n-C8:0CoA) <=> FADH2 + Trans-Oct-2-enoyl-CoA in the cytosol. Acyl-CoA dehydrogenase (octanoyl-CoA) (EC 1.3.3.6, 1.3.8.7, 1.3.8.8, 1.3.99.-, 1.3.99.3), encoded by k141_39_154.
- Decanoyl-CoA (n-C10:0CoA) + FAD <=> Trans-Dec-2-enoyl-CoA + FADH2 in the cytosol. Acyl-CoA dehydrogenase (decanoyl-CoA) (EC 1.3.99.3), encoded by k141_39_154.
- Dodecanoyl-CoA (n-C12:0CoA) + FAD <=> Trans-Dodec-2-enoyl-CoA + FADH2 in the cytosol. Acyl-CoA dehydrogenase (dodecanoyl-CoA) (EC 1.3.3.6, 1.3.8.7, 1.3.8.8, 1.3.99.-, 1.3.99.3), encoded by k141_39_154.
- FAD + Tetradecanoyl-CoA (n-C14:0CoA) <=> FADH2 + Trans-Tetradec-2-enoyl-CoA in the cytosol. Acyl-CoA dehydrogenase (tetradecanoyl-CoA) (EC 1.3.3.6, 1.3.8.7, 1.3.8.8, 1.3.8.9, 1.3.99.-, 1.3.99.3), encoded by k141_39_154.
- Tetradecenoyl-CoA (n-C14:1CoA) <=> Trans-Tetradec-2-enoyl-CoA in the cytosol. 3-cis-2-trans-enoyl-CoA isomerase (EC 5.3.3.8), no gene assigned.
- FAD + Palmitoyl-CoA (n-C16:0CoA) <=> FADH2 + Trans-Hexadec-2-enoyl-CoA in the cytosol. Acyl-CoA dehydrogenase (hexadecanoyl-CoA) (EC 1.3.3.6, 1.3.8.7, 1.3.8.8, 1.3.8.9, 1.3.99.-, 1.3.99.3), encoded by k141_39_154.
- FAD + Stearoyl-CoA (n-C18:0CoA) <=> FADH2 + Trans-Octadec-2-enoyl-CoA in the cytosol. Acyl-CoA dehydrogenase (octadecanoyl-CoA), encoded by k141_39_154.
- Butanoyl-CoA + FAD => Crotonoyl-CoA + FADH2 in the cytosol. Acyl-CoA dehydrogenase (butanoyl-CoA) (EC 1.3.3.6, 1.3.8.1, 1.3.8.7, 1.3.99.-, 1.3.99.3), encoded by k141_39_154.
- Crotonoyl-CoA + FADH2 => Butanoyl-CoA + FAD in the cytosol. Acyl-CoA dehydrogenase (butanoyl-CoA), encoded by k141_39_154 or k141_39_155 or k141_39_156.